SRR9222281.asm1 (Gibbons-Lab/2021_microbiome_course_data): Reactions with no subsystem
Organism: an organism or community that the file does not name
57 reactions and 51 genes.

1. Aryl alcohol dehydrogenase
   NADH + Phenylacetaldehyde ⇌ NAD+ + Phenylethyl alcohol  (cytosol)
   Genes: k141_348_16

2. Acyl-CoA dehydrogenase (decanoyl-CoA), EC 1.3.99.3
   Decanoyl-CoA (n-C10:0CoA) + NAD+ → Trans-Dec-2-enoyl-CoA + H+ + NADH  (cytosol)
   Genes: k141_2399_7
   MetaNetX MNXR95311

3. Acyl-CoA dehydrogenase (dodecanoyl-CoA)
   Dodecanoyl-CoA (n-C12:0CoA) + NAD+ → Trans-Dodec-2-enoyl-CoA + H+ + NADH  (cytosol)
   Genes: k141_2399_7
   Rhea 45408, 45409; MetaNetX MNXR95313

4. Aconitase I
   Citrate ⇌ Cis-Aconitate + H2O  (cytosol)
   Genes: k141_1585_142

5. Aconitase II
   Cis-Aconitate + H2O ⇌ Isocitrate  (cytosol)
   Genes: k141_1585_142

6. Phosphoadenylyl selenate reductase  thioredoxin
   3'-Phosphoadenylylselenate + Reduced thioredoxin → 2 H+ + Adenosine 3',5'-bisphosphate + Selenite + Oxidized thioredoxin  (cytosol)
   Genes: k141_1527_67 or k141_228_6 or k141_2426_14

7. Phosphoribosylaminoimidazole carboxylase
   5-amino-1-(5-phospho-D-ribosyl)imidazole + ATP + CO2 + H2O → 5-Carboxyamino-1-(5-phospho-D-ribosyl)imidazole + ADP + 2 H+ + Phosphate  (cytosol)
   Genes: k141_40_11

8. Phosphoribosylaminoimidazole carboxymutase
   5-Carboxyamino-1-(5-phospho-D-ribosyl)imidazole → 5-amino-1-(5-phospho-D-ribosyl)imidazole-4-carboxylate  (cytosol)
   Genes: k141_40_12

9. Anthranilate synthase (NH3)
   Chorismate + Ammonia → Anthranilate + H2O + Pyruvate  (cytosol)
   Genes: k141_233_13 and k141_560_192

10. Pyruvate acetaldehydetransferase (decarboxylating)
   2 H+ + Pyruvate + Thiamine diphosphate → 2-(alpha-Hydroxyethyl)thiamine diphosphate + CO2  (cytosol)
   Genes: k141_1527_78 and k141_1585_105 and k141_2025_115

11. 2-aceto-2-hydroxybutanoate synthase
   2-(alpha-Hydroxyethyl)thiamine diphosphate + 2-Oxobutanoate → (S)-2-Aceto-2-hydroxybutanoate + H+ + Thiamine diphosphate  (cytosol)
   Genes: k141_1527_78 and k141_1585_105 and k141_2025_115

12. PDC
   2-(alpha-Hydroxyethyl)thiamine diphosphate ⇌ Acetaldehyde + Thiamine diphosphate  (cytosol)

13. Biomass reaction
   0.000223 10-Formyltetrahydrofolate + 0.513689 L-Alanine + 0.000223 S-Adenosyl-L-methionine + 0.295792 L-Arginine + 0.241055 L-Asparagine + 0.241055 L-Aspartate + 54.1248 ATP + 0.005205 Calcium + 0.005205 Chloride + 0.000576 CoA + 0.0001 Co2+ + 0.133508 CTP + 0.000709 Copper + 0.09158 L-Cysteine + 0.026166 DATP + 0.027017 DCTP + 0.027017 DGTP + 0.026166 DTTP + 0.000223 FAD + 0.006715 Fe2+ + 0.007808 Iron (Fe3+) + 0.26316 L-Glutamine + 0.26316 L-Glutamate + 0.612638 Glycine + 0.215096 GTP + 48.6015 H2O + 0.094738 L-Histidine + 0.290529 L-Isoleucine + 0.195193 Potassium + 0.450531 L-Leucine + 0.343161 L-Lysine + 0.153686 L-Methionine + 0.008675 Magnesium + 0.000223 5,10-Methylenetetrahydrofolate + 0.000691 Manganese + 0.0001 Menaquinol 8 + 0.001831 NAD+ + 0.000447 NADP+ + 0.185265 L-Phenylalanine + 0.221055 L-Proline + 0.000223 Pyridoxal 5'-phosphate + 0.000223 Riboflavin C17H20N4O6 + 0.215792 L-Serine + 0.004338 Sulfate + 0.000223 5,6,7,8-Tetrahydrofolate + 0.000223 Thiamine diphosphate + 0.253687 L-Threonine + 0.056843 L-Tryptophan + 0.137896 L-Tyrosine + 0.1 Undecaprenyl-diphospho-N-acetylmuramoyl-(N-acetylglucosamine)-L-ala-D-glu-meso-2,6-diaminopimeloyl-D-ala-D-ala + 0.144104 UTP + 0.423162 L-Valine + 0.000341 Zinc → 53.95 ADP + 53.95 H+ + 53.9457 Phosphate + 0.773903 Diphosphate  (cytosol)

14. Acetolactate synthase
   2-(alpha-Hydroxyethyl)thiamine diphosphate + Pyruvate → (S)-2-Acetolactate + H+ + Thiamine diphosphate  (cytosol)
   Genes: k141_1527_78 and k141_1585_105 and k141_2025_115

15. L-alanine dehydrogenase
   2 H+ + NADH + Ammonia + Pyruvate → L-Alanine + H2O + NAD+  (cytosol)
   Genes: k141_2228_2

16. L-asparaginase
   L-Asparagine + H2O → L-Aspartate + H+ + Ammonia  (cytosol)
   Genes: k141_2412_27

17. L-aspartate oxidase (deaminating; oxaloacetate)
   L-Aspartate + H2O + O2 → Hydrogen peroxide + H+ + Ammonia + Oxaloacetate  (cytosol)
   Genes: k141_9_127

18. Catalase  periplasm
   2 Hydrogen peroxide → 2 H2O + O2  (periplasm)
   Genes: k141_1673_4

19. Carbamate kinase
   ATP + CO2 + Ammonia → ADP + Carbamoyl phosphate + H+  (cytosol)
   Genes: k141_40_10

20. CTP synthase (NH3)
   ATP + Ammonia + UTP → ADP + CTP + H+ + Phosphate  (cytosol)
   Genes: k141_1483_219

21. Cyanate aminohydrolase
   Cyanate + 2 H+ + Bicarbonate → 2 CO2 + Ammonia  (cytosol)
   Genes: k141_1125_148

22. Dihydromonapterin reductase
   Dihydromonapterin + H+ + NADH → NAD+ + Tetrahydromonapterin  (cytosol)
   Genes: k141_852_6

23. Diaminohydroxyphosphoribosylaminopyrimidine deaminase
   2 5 Diamino 6 hydroxy 4 5 phosphoribosylamino pyrimidine + H2O → 5-Amino-6-(5'-phosphoribosylamino)uracil + Ammonia  (cytosol)
   Genes: k141_1125_80

24. FGFT
   N2-Formyl-N1-(5-phospho-D-ribosyl)glycinamide + 2 H+ + 5,6,7,8-Tetrahydrofolate → N1-(5-Phospho-D-ribosyl)glycinamide + H2O + 5,10-Methenyltetrahydrofolate  (cytosol)
   Genes: k141_2025_7 or k141_2288_242

25. Flavodoxin reductase (NADPH), EC 1.19.1.1
   Flavodoxin (oxidized) - obsolete + H+ + NADPH → Flavodoxin (reduced) - obsolete + NADP+  (cytosol)
   Genes: (k141_1483_92 and k141_90_93) or (k141_2232_91 and k141_90_93)
   KEGG R11485; MetaNetX MNXR99598

26. Fumarate reductase NADH
   Fumarate + H+ + NADH → NAD+ + Succinate  (cytosol)
   Genes: k141_2543_2

27. Carboxylic acid dissociation
   H+ + Bicarbonate ⇌ Carbonic acid  (cytosol)
   Genes: none (spontaneous)
   MetaNetX MNXR138494

28. Histidinol dehydrogenase
   L-Histidinol + NAD+ → 2 H+ + L-Histidinal + NADH  (cytosol)
   Genes: k141_1692_20

29. Histidinal dehydrogenase
   H2O + L-Histidinal + NAD+ → H+ + L-Histidine + NADH  (cytosol)
   Genes: k141_1692_20

30. Hydroxymethylbilane synthase
   H2O + 4 Porphobilinogen → 4 H+ + Hydroxymethylbilane + 4 Ammonia  (cytosol)
   Genes: k141_1527_46

31. 2--hydroxyphenylacetate hydroxylase
   2-Hydroxyphenylacetate + H+ + NADH + O2 → H2O + Homogentisate + NAD+  (cytosol)

32. Malolactic enzyme
   H+ + L-Malate → CO2 + L-Lactate  (cytosol)
   Genes: k141_348_15

33. 2C-methyl-D-erythritol 2,4 cyclodiphosphate dehydratase (FRDX)
   2-C-methyl-D-erythritol 2,4-cyclodiphosphate + 2 Reduced ferredoxin + H+ → 2 Oxidized ferredoxin + 1-hydroxy-2-methyl-2-(E)-butenyl 4-diphosphate + H2O  (cytosol)
   Genes: k141_9_68

34. NADH peroxidase, EC 1.11.1.1
   Hydrogen peroxide + H+ + NADH → 2 H2O + NAD+  (cytosol)
   Genes: k141_1878_3 or (k141_2232_25 and k141_2232_26)
   Rhea 18509, 18510; KEGG R00090; MetaNetX MNXR101879

35. NADH oxidase, EC 1.6.3.1, 1.6.3.3
   H+ + NADH + O2 → Hydrogen peroxide + NAD+  (cytosol)
   Genes: k141_1878_3 or k141_2232_26
   Rhea 11264, 11265; KEGG R07171; MetaNetX MNXR102010

36. Phosphonate hydrogenase (periplasm)
   H2O + Phosphonate → Hydrogen + Phosphate  (periplasm)
   Genes: k141_1125_111
   Rhea 29451, 29452; MetaNetX MNXR103149

37. Prenyl transferase
   Farnesyl diphosphate + 4 Isopentenyl diphosphate → All-trans-Heptaprenyl diphosphate + 4 Diphosphate  (cytosol)
   Genes: k141_481_172

38. L-threonine deaminase
   L-Threonine → 2-Oxobutanoate + H+ + Ammonia  (cytosol)
   Genes: k141_1527_74

39. Thymidine kinase GTPThymidine
   GTP + Thymidine → DTMP + GDP + H+  (cytosol)
   Genes: k141_1451_7

40. Tryptophan synthase
   C'-(3-Indolyl)-glycerol 3-phosphate → Glyceraldehyde 3-phosphate + Indole  (cytosol)
   Genes: k141_1690_2 and k141_233_9

41. Tryptophan synthase
   Indole + L-Serine ⇌ H2O + L-Tryptophan  (cytosol)
   Genes: k141_1690_2 and k141_233_9

42. Aromatic amino acid aminotransferase phenylalanine
   Indolepyruvate + L-Phenylalanine ⇌ Phenylpyruvate + L-Tryptophan  (cytosol)
   Genes: k141_2362_2

43. Aromatic amino acid aminotransferase phenylalanine
   4-Methyl-2-oxopentanoate + L-Phenylalanine ⇌ L-Leucine + Phenylpyruvate  (cytosol)
   Genes: k141_2362_2

44. Aromatic amino acid aminotransferase tryptophan
   4-Methyl-2-oxopentanoate + L-Tryptophan ⇌ Indolepyruvate + L-Leucine  (cytosol)
   Genes: k141_2362_2

45. Aromatic amino acid aminotransferase tryptophan
   (S)-3-Methyl-2-oxopentanoate + L-Tryptophan ⇌ L-Isoleucine + Indolepyruvate  (cytosol)
   Genes: k141_2362_2

46. Aromatic amino acid aminotransferase phenylalanine
   (S)-3-Methyl-2-oxopentanoate + L-Phenylalanine ⇌ L-Isoleucine + Phenylpyruvate  (cytosol)
   Genes: k141_2362_2

47. Aromatic amino acid aminotransferase tyrosine
   (S)-3-Methyl-2-oxopentanoate + L-Tyrosine ⇌ 3-(4-Hydroxyphenyl)pyruvate + L-Isoleucine  (cytosol)
   Genes: k141_2362_2

48. Aromatic amino acid aminotransferase tyrosine
   4-Methyl-2-oxopentanoate + L-Tyrosine ⇌ 3-(4-Hydroxyphenyl)pyruvate + L-Leucine  (cytosol)
   Genes: k141_2362_2

49. Aromatic amino acid aminotransferase tyrosine
   Phenylpyruvate + L-Tyrosine ⇌ 3-(4-Hydroxyphenyl)pyruvate + L-Phenylalanine  (cytosol)
   Genes: k141_2362_2

50. Aromatic amino acid aminotransferase tyrosine
   Indolepyruvate + L-Tyrosine ⇌ 3-(4-Hydroxyphenyl)pyruvate + L-Tryptophan  (cytosol)
   Genes: k141_2362_2

51. Phosphoadenylyl selenate reductase  glutaredoxin
   3'-Phosphoadenylylselenate + Glutaredoxin (reduced) → Glutaredoxin (oxidized) + 2 H+ + Adenosine 3',5'-bisphosphate + Selenite  (cytosol)
   Genes: k141_1654_45

52. Glutaredoxin reductase, EC 1.8.4.2
   Glutaredoxin (oxidized) + 2 Reduced glutathione → Glutaredoxin (reduced) + Oxidized glutathione  (cytosol)
   Genes: k141_1654_45 or k141_2152_22 or k141_2288_44 or k141_2412_50
   MetaNetX MNXR100431

53. Glutamine synthetase
   ATP + L-Glutamate + Ammonia → ADP + L-Glutamine + Phosphate  (cytosol)
   Genes: k141_1021_1 or k141_2410_5

54. Glutaminase
   L-Glutamine + H2O → L-Glutamate + H+ + Ammonia  (cytosol)
   Genes: k141_1242_23

55. Glutamyl tRNA synthetase
   ATP + L-Glutamate + TRNA (Glu) → AMP + L-Glutamyl-tRNA(Glu) + Diphosphate  (cytosol)
   Genes: k141_2025_92

56. Glycine oxidoreductase (NADH)
   Glyoxylate + 2 H+ + NADH + Ammonia → Glycine + H2O + NAD+  (cytosol)
   Genes: k141_2228_2

57. Glycine oxidase
   Glycine + H2O + O2 → Glyoxylate + Hydrogen peroxide + H+ + Ammonia  (cytosol)
   Genes: k141_2167_17